Cardiolipin Biosynthesis CL(14:0/14:0/18:3(9Z,12Z,15Z)/18:3(9Z,12Z,15Z)) (SMP0096270, PW097293)

Organism: Drosophila melanogaster
Category: Metabolic

Reactions:
1. NADH + Dihydroxyacetone phosphate + Hydrogen Ion => NAD + Glycerol 3-phosphate; enzyme: Glycerol-3-phosphate dehydrogenase [NAD(+)], cytoplasmic (Gpdh)
2. Tetradecanoyl-CoA + Glycerol 3-phosphate => Coenzyme A + LPA(14:0/0:0); enzyme: BcDNA.GH07066 (mino)
3. LPA(14:0/0:0) + Tetradecanoyl-CoA => Coenzyme A + PA(14:0/14:0); enzyme: 1-acyl-sn-glycerol-3-phosphate acyltransferase (Agpat1)
4. Transport: PA(14:0/14:0) [Mitochondrial Outer Membrane] => PA(14:0/14:0) [Mitochondrial Inner Membrane]
5. PA(14:0/14:0) + Cytidine triphosphate => CDP-DG(14:0/14:0) + Pyrophosphate; enzyme: Phosphatidate cytidylyltransferase (CdsA-RA); EC 2.7.7.41
6. CDP-DG(14:0/14:0) + Glycerol 3-phosphate => Cytidine monophosphate + PGP(14:0/14:0); enzyme: CDP-diacylglycerol--glycerol-3-phosphate 3-phosphatidyltransferase (PL D); EC 2.7.8.5
7. Water + PGP(14:0/14:0) => PG(14:0/14:0) + Phosphate; enzyme: Phosphatidylglycerophosphatase and protein-tyrosine phosphatase 1 (PTPMT1)
8. CDP-DG(18:3(9Z,12Z,15Z)/18:3(9Z,12Z,15Z)) + PG(14:0/14:0) => Cytidine monophosphate + CL(14:0/14:0/18:3(9Z,12Z,15Z)/18:3(9Z,12Z,15Z)); enzyme: Probable cardiolipin synthase (CMP-forming) (CLS)

Linked pathways:
Glycolysis via Dihydroxyacetone phosphate

Proteins:
Phosphatidate cytidylyltransferase (CdsA-RA, B6IDT4); BcDNA.GH07066 (mino, Q9Y137); 1-acyl-sn-glycerol-3-phosphate acyltransferase (Agpat1, Q9VYJ4); Glycerol-3-phosphate dehydrogenase [NAD(+)], cytoplasmic (Gpdh, Q9VML0); CDP-diacylglycerol--glycerol-3-phosphate 3-phosphatidyltransferase (PL D, Q9VE36); Phosphatidylglycerophosphatase and protein-tyrosine phosphatase 1 (PTPMT1, Q9VCI6); Probable cardiolipin synthase (CMP-forming) (CLS, Q9VBN4)

Metabolites:
CDP-DG(14:0/14:0); CDP-DG(18:3(9Z,12Z,15Z)/18:3(9Z,12Z,15Z)); CL(14:0/14:0/18:3(9Z,12Z,15Z)/18:3(9Z,12Z,15Z)); Coenzyme A; Cytidine monophosphate; Cytidine triphosphate; Dihydroxyacetone phosphate; Glycerol 3-phosphate; Hydrogen Ion; LPA(14:0/0:0); NAD; NADH; PA(14:0/14:0); PG(14:0/14:0); PGP(14:0/14:0); Phosphate; Pyrophosphate; Tetradecanoyl-CoA; Water

Description:
Cardiolipin (CL) is an important component of the inner mitochondrial membrane where it constitutes about 20% of the total lipid composition. It is essential for the optimal function of numerous enzymes that are involved in mitochondrial energy metabolism (Wikipedia). Cardiolipin biosynthesis occurs mainly in the mitochondria, but there also exists an alternative synthesis route for CDP-diacylglycerol that takes place in the endoplasmic reticulum. This second route may supplement this pathway. All membrane-localized enzymes are coloured dark green in the image. First, dihydroxyacetone phosphate (or glycerone phosphate) from glycolysis is used by the cytosolic enzyme glycerol-3-phosphate dehydrogenase [NAD(+)] to synthesize sn-glycerol 3-phosphate. Second, the mitochondrial outer membrane enzyme glycerol-3-phosphate acyltransferase esterifies an acyl-group to the sn-1 position of sn-glycerol 3-phosphate to form 1-acyl-sn-glycerol 3-phosphate (lysophosphatidic acid or LPA). Third, the enzyme 1-acyl-sn-glycerol-3-phosphate acyltransferase converts LPA into phosphatidic acid (PA or 1,2-diacyl-sn-glycerol 3-phosphate) by esterifying an acyl-group to the sn-2 position of the glycerol backbone. PA is then transferred to the inner mitochondrial membrane to continue cardiolipin synthesis. Fourth, magnesium-dependent phosphatidate cytidylyltransferase catalyzes the conversion of PA into CDP-diacylglycerol. Fifth, CDP-diacylglycerol--glycerol-3-phosphate 3-phosphatidyltransferase synthesizes phosphatidylglycerophosphate (PGP). Sixth, phosphatidylglycerophosphatase and protein-tyrosine phosphatase dephosphorylates PGP to form phosphatidylglycerol (PG). Last, cardiolipin synthase catalyzes the synthesis of cardiolipin by transferring a phosphatidyl group from a second CDP-diacylglycerol to PG. It requires a divalent metal cation cofactor.